Generated by homology with MetaCyc database (JunGeng/Microbiota-D3): sucrose degradation III (sucrose invertase)
Organism: Lactobacillus gasseri ATCC 33323 = JCM 1131
3 reactions and 3 genes.

1. glucokinase;alpha-D-glucopyranose 6-kinase;ATP:D-glucose 6-phosphotransferase;hexokinase, EC 2.7.1.1, 2.7.1.2
   ATP + D-Glucose -> ADP + D-glucose-6-phosphate + H+  (system)
   Genes: LGAS_RS00965 [WP_025012196.1]

2. phosphohexose isomerase;phosphoglucose isomerase;glucose-6-phosphate isomerase;Glucose-6-phosphate isomerase;glucose 6-phosphate isomerase, EC 5.3.1.9
   D-glucose-6-phosphate <-> beta-D-fructofuranose 6-phosphate  (system)
   Genes: LGAS_RS06175 [WP_003647059.1]

3. fructokinase;ATP:D-fructose 6-phosphotransferase;manno(fructo)kinase, EC 2.7.1.4
   ATP + beta-D-fructofuranose -> ADP + beta-D-fructofuranose 6-phosphate + H+  (system)
   Genes: LGAS_RS00070 [WP_003648130.1]

Genes: LGAS_RS00965, LGAS_RS00070, LGAS_RS06175